Starch and sucrose metabolism in Mycobacterium avium subsp paratuberculosis S397
Subsystem of AGORA2 Mycobacterium avium subsp paratuberculosis S397, a genome-scale metabolic model of Mycobacterium avium subsp paratuberculosis S397, version 2.01. It holds 16 reactions and 21 genes.
Reactions are grouped by the subsystem they have in other AGORA2 strains.

1. 1,4-beta-D-Glucan glucohydrolase, EC 3.2.1.21
   cellobiose + H2O => 2 D-glucose  (cytoplasm)
   Genes: MAPS_RS09840 or WP_003874044.1

2. beta-glucosidase (methyl-alpha-D-glucoside), EC 3.2.1.21
   H2O + alpha-Methyl-D-glucoside <=> D-glucose + methanol  (cytoplasm)
   Genes: MAPS_RS09840 or WP_003874044.1

3. beta-glucosidase, EC 3.2.1.21
   H2O + beta-Methylglucoside <=> D-glucose + methanol  (cytoplasm)
   Genes: MAPS_RS09840 or WP_003874044.1

4. Maltose phosphorylase, EC 2.4.1.8
   Maltose + phosphate <=> beta D-Glucose 1-phosphate + D-glucose  (cytoplasm)
   Genes: MAPS_RS11405 and MAPS_RS11405

5. alpha,alpha-Trehalose:orthophosphate beta-D-glucosyltransferase, EC 2.4.1.64
   phosphate + Trehalose <=> beta D-Glucose 1-phosphate + D-glucose  (cytoplasm)
   Genes: MAPS_RS11405 and MAPS_RS11405

6. Sucrose:sucrose 1F-beta-D-fructosyltransferase
   2 Sucrose <=> 1F-beta-D-Fructosylsucrose + D-glucose  (cytoplasm)
   Genes: WP_003873200.1 or MAPS_RS05475

7. glycogen phosphorylase
   Glycogen + phosphate => D-Glucose 1-phosphate  (cytoplasm)
   Genes: MAPS_RS05485 or WP_003873202.1

8. 3 phospho D glyceroyl phosphate alpha D glucose 1 phosphate 6 phosphotransferase
   3-Phospho-D-glyceroyl phosphate + D-Glucose 1-phosphate <=> 3-Phospho-D-glycerate + Alpha-D-Glucose 1,6-bisphosphate  (cytoplasm)
   Genes: MAPS_RS14040 or WP_003874997.1

9. alpha,alpha-trehalose-phosphate synthase (UDP-forming), EC 2.4.1.15
   D-Glucose 6-phosphate + UDPglucose => H+ + alpha,alpha-Trehalose 6-phosphate + UDP  (cytoplasm)
   Genes: MAPS_RS17660

10. trehalose-phosphatase, EC 3.1.3.12
   H2O + alpha,alpha-Trehalose 6-phosphate => phosphate + Trehalose  (cytoplasm)
   Genes: MAPS_RS11140 or MAPS_RS11145

11. maltose trehalose isomerase, EC 5.4.99.16
   Trehalose <=> Maltose  (cytoplasm)
   Genes: MAPS_RS10465 or WP_003874243.1 or MAPS_RS19520 or WP_003876119.1 or WP_003873066.1 or MAPS_RS04780

12. Amylomaltase (maltotriose), EC 2.4.1.25
   Maltose + maltotriose => D-glucose + Maltotetraose  (cytoplasm)
   Genes: MAPS_RS21215

13. Amylomaltase (maltotetraose), EC 2.4.1.25
   Maltose + Maltotetraose => D-glucose + maltopentaose  (cytoplasm)
   Genes: MAPS_RS21215

14. Amylomaltase (maltopentaose), EC 2.4.1.25
   Maltose + maltopentaose => D-glucose + Maltohexaose  (cytoplasm)
   Genes: MAPS_RS21215

15. Amylomaltase (maltohexaose), EC 2.4.1.25
   Maltose + Maltohexaose => D-glucose + maltoheptaose  (cytoplasm)
   Genes: MAPS_RS21215

16. Alpha-Glucosidase, EC 3.2.1.20
   H2O + Maltose => 2 D-glucose  (cytoplasm)
   Genes: MAPS_RS07255 or WP_003873560.1